One subsystem of AGORA2 Lactobacillus casei A2 362, a genome-scale metabolic model of Lactobacillus casei A2 362, version 2.01: 16 reactions and 26 genes.
Reactions are grouped by the subsystem they have in other AGORA2 strains.

reaction | equation | compartment | EC | gene rule | PMID
ATP phosphoribosyltransferase | ATP + 5-Phospho-alpha-D-ribose 1-diphosphate => Diphosphate + 1-(5-Phosphoribosyl)-ATP | cytoplasm | 2.4.2.17 | WP_003579155.1 or LCA2362_RS0101615 or (unknown gene and (WP_003579157.1 or LCA2362_RS0101610)) | -
phosphoribosyl-ATP pyrophosphatase | H2O + 1-(5-Phosphoribosyl)-ATP => H+ + Diphosphate + 1-(5-Phosphoribosyl)-AMP | cytoplasm | 3.6.1.31 | (LCA2362_RS0101645 or WP_003565465.1) and (WP_003579145.1 or LCA2362_RS0101650) | -
phosphoribosyl-AMP cyclohydrolase | H2O + 1-(5-Phosphoribosyl)-AMP => 1-(5-Phosphoribosyl)-5-[(5-phosphoribosylamino)methylideneamino]imidazole-4-carboxamide | cytoplasm | 3.5.4.19 | (WP_003579145.1 or LCA2362_RS0101650) and (LCA2362_RS0101645 or WP_003565465.1) | -
1-(5-phosphoribosyl)-5-[(5-phosphoribosylamino)methylideneamino)imidazole-4-carboxamide isomerase | 1-(5-Phosphoribosyl)-5-[(5-phosphoribosylamino)methylideneamino]imidazole-4-carboxamide <=> 5-[(5-phospho-1-deoxyribulos-1-ylamino)methylideneamino]-1-(5-phosphoribosyl)imidazole-4-carboxamide | cytoplasm | 5.3.1.16 | LCA2362_RS0101635 | -
Imidazole-glycerol-3-phosphate synthase | L-glutamine + 5-[(5-phospho-1-deoxyribulos-1-ylamino)methylideneamino]-1-(5-phosphoribosyl)imidazole-4-carboxamide => 5-Amino-1-(5-Phospho-D-ribosyl)imidazole-4-carboxamide + D-erythro-1-(Imidazol-4-yl)glycerol 3-phosphate + L-glutamate + H+ | cytoplasm | 2.4.2.- | LCA2362_RS0101630 and (LCA2362_RS0101640 or WP_003565468.1) | -
imidazoleglycerol-phosphate dehydratase | D-erythro-1-(Imidazol-4-yl)glycerol 3-phosphate => H2O + 3-(Imidazol-4-yl)-2-oxopropyl phosphate | cytoplasm | 4.2.1.19 | WP_003579152.1 or LCA2362_RS0101625 | -
Histidinol-phosphate aminotransferase (EC 2.6.1.9) | 2-Oxoglutarate + L-Histidinol phosphate <=> L-glutamate + 3-(Imidazol-4-yl)-2-oxopropyl phosphate | cytoplasm | 2.6.1.9 | (LCA2362_RS0101655 or LCA2362_RS0101605) and unknown gene | -
formimidoylglutamase | N-Formimidoyl-L-glutamate + H2O + H+ => Formamide + L-glutamate | cytoplasm | 3.5.3.8 | LCA2362_RS0103675 | -
histidinol-phosphatase | H2O + L-Histidinol phosphate => L-Histidinol + phosphate | cytoplasm | 3.1.3.15 | WP_003578850.1 or LCA2362_RS0102940 | -
histidinol dehydrogenase | H2O + L-Histidinol + 2 NAD+ => 3 H+ + L-histidine + 2 NADH | cytoplasm | 1.1.1.23 | LCA2362_RS0101620 or WP_003579153.1 | -
L-histidinol:NAD+ oxidoreductase | L-Histidinol + NAD+ <=> H+ + L-Histidinal + NADH | cytoplasm | - | LCA2362_RS0101620 or WP_003579153.1 or LCA2362_RS0101620 or WP_003579153.1 | -
L-histidinal:NAD+ oxidoreductase | H2O + L-Histidinal + NAD+ => 2 H+ + L-histidine + NADH | cytoplasm | - | LCA2362_RS0101620 or WP_003579153.1 or WP_003579153.1 or LCA2362_RS0101620 | -
Imidazole Acetaldeyde Dehydrogenase | H2O + imidazole-4-acetaldehyde + NAD+ => 2 H+ + imidazol-4-ylacetate + NADH | cytoplasm | 1.2.1.3 | WP_003580910.1 | -
N-Formyl-L-aspartate amidohydrolase | H2O + N-Formyl-L-aspartate <=> L-aspartate + Formate | cytoplasm | - | LCA2362_RS0102685 | -
Nforglu[c] amidohydrolase irreversible | H2O + N-Formyl-L-glutamate => Formate + L-glutamate | cytoplasm | - | WP_003579328.1 or LCA2362_RS0108185 | -
Urocanase | H2O + Urocanate => 4-Imidazolone-5-propanoate | cytoplasm | 4.2.1.49 | WP_003581601.1 | -

Subsystem: Histidine metabolism